One subsystem of 160422_test (tlawrence3/Tasmanian-Devil), a genome-scale metabolic model of Saccharomyces cerevisiae S288C: 11 reactions and 12 genes.
The model file names no subsystems; reactions are grouped by the subsystem or pathway that their identifiers have in BiGG, VMH, KEGG or MetaCyc, so a group may be only a fragment of its pathway.

1. 4-aminobutyrate transaminase, EC 2.6.1.19
   4_Aminobutanoate + 2_Oxoglutarate => L_Glutamate + Succinic_semialdehyde  (cytosol)
   Genes: UGA1 [YGR019W]

2. Glutamate 5-kinase, EC 2.7.2.11
   ATP + L_Glutamate => ADP + L Glutamate 5 phosphate  (cytosol)
   Genes: PRO1 [YDR300C]

3. Glutamate-5-semialdehyde dehydrogenase, EC 1.2.1.41
   L Glutamate 5 phosphate + H + Nicotinamide adenine dinucleotide phosphate reduced => L Glutamate 5 semialdehyde + NADP+ + Phosphate  (cytosol)
   Genes: PRO2 [YOR323C]

4. Glutamate 5 semialdehyde dehydrogenase, EC 1.2.1.41
   L Glutamate 5 phosphate + H + Nicotinamide adenine dinucleotide reduced => L Glutamate 5 semialdehyde + NAD+ + Phosphate  (cytosol)
   Genes: PRO2 [YOR323C]

5. Succinate-semialdehyde dehydrogenase (NADP), EC 1.2.1.16, 1.2.1.79
   H2O + NADP+ + Succinic_semialdehyde => 2 H + Nicotinamide adenine dinucleotide phosphate reduced + Succinate  (cytosol)
   Genes: UGA2 [YBR006W]

6. Argininosuccinate lyase, EC 4.3.2.1
   N omega L Arginino succinate <=> L_Arginine + Fumarate  (cytosol)
   Genes: ARG4 [YHR018C]

7. Carbamoyl-phosphate synthase (glutamine-hydrolysing), EC 6.3.5.5
   2 ATP + L_Glutamine + H2O + Bicarbonate => 2 ADP + Carbamoyl_phosphate + L_Glutamate + 2 H + Phosphate  (cytosol)
   Genes: (CPA2 [YJR109C] and CPA1 [YOR303W]) or URA2 [YJL130C]

8. Ornithine Decarboxylase, EC 4.1.1.17
   H + Ornithine => CO2 + Putrescine  (cytosol)
   Genes: SPE1 [YKL184W]

9. Ornithine transaminase, EC 2.6.1.13
   2_Oxoglutarate + Ornithine => L Glutamate 5 semialdehyde + L_Glutamate  (cytosol)
   Genes: CAR2 [YLR438W]

10. Pyrroline-5-carboxylate reductase, EC 1.5.1.2
   1 Pyrroline 5 carboxylate + 2 H + Nicotinamide adenine dinucleotide phosphate reduced => NADP+ + L_Proline  (cytosol)
   Genes: PRO3 [YER023W]

11. Proline oxidase  NAD   mitochondrial, EC 1.5.1.2, 1.5.99.8
   NAD+ + L_Proline => 1 Pyrroline 5 carboxylate + 2 H + Nicotinamide adenine dinucleotide reduced  (mitochondrion)
   Genes: PUT1 [YLR142W]

Subsystem: Arginine and proline metabolism